Heme synthesis in Escherichia coli P0305260 15
Subsystem of AGORA2 Escherichia coli P0305260 15, a genome-scale metabolic model of Escherichia coli P0305260 15, version 2.01. It holds 9 reactions and 8 genes.

reaction | equation | compartment | EC | gene rule | PMID
Ferrochelatase, Cytosol | Fe2+ + Protoporphyrin => 2 proton + Protoheme | cytosol | - | ECP030526015_RS02895 | -
Heme O synthase | Farnesyl diphosphate + Water + Protoheme => Heme O + Diphosphate | cytosol | 2.5.1.- | ECP030526015_RS02655 | -
glutamate-1-semialdehyde aminotransferase | L-Glutamate 1-semialdehyde <=> 5-Amino-4-oxopentanoate | cytosol | 5.4.3.8 | ECP030526015_RS00725 | -
Porphobilinogen Synthase | 2 5-Amino-4-oxopentanoate => 2 Water + proton + Porphobilinogen | cytosol | 4.2.1.24 | ECP030526015_RS02305 | -
Hydroxymethylbilane Synthase | Water + 4 Porphobilinogen => Hydroxymethylbilane + 4 Ammonium | cytosol | 2.5.1.61, 4.3.1.8 | ECP030526015_RS20725 | -
Uroporphyrinogen-Iii Synthase | Hydroxymethylbilane => Water + Uroporphyrinogen III | cytosol | 4.2.1.75 | ECP030526015_RS20720 | -
Uroporphyrinogen Decarboxylase (Uroporphyrinogen Iii) | 4 proton + Uroporphyrinogen III => 4 Carbon dioxide + Coproporphyrinogen III | cytosol | 4.1.1.37 | ECP030526015_RS18050 | -
Coproporphyrinogen Oxidase (O2 Required) | Coproporphyrinogen III + 2 proton + O2 => 2 Carbon dioxide + 2 Water + Protoporphyrinogen IX | cytosol | 1.3.3.3 | ECP030526015_RS13275 | -
uroporphyrinogen decarboxylase (uroporphyrinogen I) | UroporphyrinogenI + 4 proton => 4 Carbon dioxide + Coproporphyrinogen I | cytosol | 4.1.1.37 | ECP030526015_RS18050 | -

Genes: ECP030526015_RS13275, ECP030526015_RS02895, ECP030526015_RS00725, ECP030526015_RS02655, ECP030526015_RS20725, ECP030526015_RS02305, ECP030526015_RS20720, ECP030526015_RS18050